One subsystem of Glycine_max_SEED_model (dengxiao01/model_contorl), a genome-scale metabolic model of Glycine max: 3 reactions and 3 genes.
The model file names no subsystems; reactions are grouped by the subsystem or pathway that their identifiers have in BiGG, VMH, KEGG or MetaCyc, so a group may be only a fragment of its pathway.

reaction | equation | compartment | EC | gene rule | PMID
6 Carboxyhexanoyl CoA L alanine C carboxyhexanoyltransferase decarboxylating | L-Alanine + H+ + Pimeloyl-CoA -> CoA + CO2 + 8-Amino-7-oxononanoate | cytosol_0 | 2.3.1.47 | Glyma.04G130900.1 or Glyma.06G316900.1 | -
S-Adenosyl-L-methionine:8-amino-7-oxononanoate aminotransferase | S-Adenosyl-L-methionine + 8-Amino-7-oxononanoate <-> 7-8-Diaminononanoate + S-Adenosyl-4-methylthio-2-oxobutanoate | mitochondria_0 | 2.6.1.62 | Glyma.13G094700.1 | -
7,8-Diaminononanoate:carbon-dioxide cyclo-ligase | ATP + CO2 + 7-8-Diaminononanoate -> ADP + Phosphate + 3 H+ + Dethiobiotin | mitochondria_0 | 6.3.3.3 | Glyma.13G094700.1 | -

Subsystem: Biotin metabolism